SRR22360819_bin.4 (ParkinsonLab/Chicken_microbiome): streptorubin B biosynthesis
Organism: an organism or community that the file does not name
32 reactions and 2 genes.

- H+ + NADH + But-2-enoyl-[acyl-carrier protein] → NAD + Butyryl-ACP in the cytosol. Butyryl-[acyl-carrier protein]:malonyl-CoA C-acyltransferase(decarboxylating, oxoacyl- and enoyl-reducing) (EC 1.3.1.9), encoded by k141_151766_993_100.
- H+ + Butyryl-ACP + Malonyl-acyl-carrierprotein- → CO2 + ACP + 3-Oxohexanoyl-[acp] in the cytosol. butyryl-[acyl-carrier protein]:malonyl-[acyl-carrier-protein] C-acyltransferase (decarboxylating) (EC 2.3.1.179, 2.3.1.41), encoded by k141_155425_738_1967.
- H+ + NADH + (2E)-Tetradecenoyl-[acp] → NAD + Myristoyl-ACP in the cytosol. Tetradecanoyl-[acyl-carrier protein]:malonyl-CoA C-acyltransferase(decarboxylating, oxoacyl- and enoyl-reducing) (EC 1.3.1.9), encoded by k141_151766_993_100.
- H+ + Myristoyl-ACP + Malonyl-acyl-carrierprotein- → CO2 + ACP + 3-oxohexadecanoyl-acp in the cytosol. Tetradecanoyl-[acyl-carrier protein]:malonyl-[acyl-carrier-protein] C-acyltransferase (decarboxylating) (EC 2.3.1.179, 2.3.1.41), encoded by k141_155425_738_1967.
- H+ + NADH + (2E)-Dodecenoyl-[acp] → NAD + Dodecanoyl-ACP in the cytosol. Dodecanoyl-[acyl-carrier protein]:malonyl-CoA C-acyltransferase(decarboxylating, oxoacyl- and enoyl-reducing) (EC 1.3.1.9), encoded by k141_151766_993_100.
- H+ + Dodecanoyl-ACP + Malonyl-acyl-carrierprotein- → CO2 + ACP + 3-oxotetradecanoyl-acp in the cytosol. dodecanoyl-[acyl-carrier-protein]:malonyl-[acyl-carrier-protein] C-acyltransferase (decarboxylating) (EC 2.3.1.179, 2.3.1.41), encoded by k141_155425_738_1967.
- H+ + NADH + (2E)-Octenoyl-[acp] → NAD + Octanoyl-ACP in the cytosol. Octanoyl-[acyl-carrier protein]:malonyl-CoA C-acyltransferase(decarboxylating, oxoacyl- and enoyl-reducing) (EC 1.3.1.9), encoded by k141_151766_993_100.
- H+ + Octanoyl-ACP + Malonyl-acyl-carrierprotein- → CO2 + 3-oxodecanoyl-acp + ACP in the cytosol. Octanoyl-[acyl-carrier protein]:malonyl-[acyl-carrier-protein] C-acyltransferase (decarboxylating) (EC 2.3.1.179, 2.3.1.41), encoded by k141_155425_738_1967.
- H+ + NADH + (2E)-Hexenoyl-[acp] → NAD + Hexanoyl-ACP in the cytosol. Hexanoyl-[acyl-carrier protein]:malonyl-CoA C-acyltransferase(decarboxylating, oxoacyl- and enoyl-reducing) (EC 1.3.1.9), encoded by k141_151766_993_100.
- H+ + Hexanoyl-ACP + Malonyl-acyl-carrierprotein- → CO2 + ACP + 3-oxooctanoyl-acp in the cytosol. hexanoyl-[acyl-carrier protein]:malonyl-[acyl-carrier-protein] C-acyltransferase (decarboxylating) (EC 2.3.1.179, 2.3.1.41), encoded by k141_155425_738_1967.
- H+ + NADH + (2E)-Decenoyl-[acp] → NAD + Decanoyl-ACP in the cytosol. Decanoyl-[acyl-carrier protein]:malonyl-CoA C-acyltransferase(decarboxylating, oxoacyl- and enoyl-reducing) (EC 1.3.1.9), encoded by k141_151766_993_100.
- H+ + Decanoyl-ACP + Malonyl-acyl-carrierprotein- → CO2 + ACP + 3-oxododecanoyl-acp in the cytosol. Decanoyl-[acyl-carrier protein]:malonyl-[acyl-carrier-protein] C-acyltransferase (decarboxylating) (EC 2.3.1.179, 2.3.1.41), encoded by k141_155425_738_1967.
- H+ + NADH + (2E)-Hexadecenoyl-[acp] → NAD + hexadecanoyl-acp in the cytosol. Hexadecanoyl-[acyl-carrier protein]:malonyl-CoA C-acyltransferase(decarboxylating, oxoacyl- and enoyl-reducing) (EC 1.3.1.9), encoded by k141_151766_993_100.
- H+ + NADH + trans-2,3-Dehydroacyl-[acyl-carrier protein] → NAD + Acyl-[acyl-carrier protein] in the cytosol. acyl-[acyl-carrier-protein]:NAD+ oxidoreductase (EC 1.3.1.9), encoded by k141_151766_993_100.
- H+ + NADH + (2E)-Octadecenoyl-[acp] → NAD + Stearoyl-[acyl-carrier protein] in the cytosol. rxn07579 (EC 1.3.1.9), encoded by k141_151766_993_100.
- H+ + Malonyl-acyl-carrierprotein- + cis-dec-3-enoyl-[acyl-carrier protein] → CO2 + ACP + 3-oxo-cis-dodec-5-enoyl-[acyl-carrier protein] in the cytosol. 3-oxoacyl-[acyl-carrier-protein] synthase (n-C12:1) (EC 2.3.1.179, 2.3.1.41), encoded by k141_155425_738_1967.
- H+ + NADH + trans-3-cis-5-dodecenoyl-[acyl-carrier protein] ⇌ NAD + cis-dodec-5-enoyl-[acyl-carrier protein] in the cytosol. enoyl-[acyl-carrier-protein] reductase (NADH) (n-C12:1) (EC 1.3.1.9), encoded by k141_151766_993_100.
- H+ + Malonyl-acyl-carrierprotein- + cis-dodec-5-enoyl-[acyl-carrier protein] → CO2 + ACP + 3-oxo-cis-myristol-7-eoyl-[acyl-carrier protein] in the cytosol. 3-oxoacyl-[acyl-carrier-protein] synthase (n-C14:1) (EC 2.3.1.179, 2.3.1.41), encoded by k141_155425_738_1967.
- H+ + NADH + trans-3-cis-7-myristoleoyl-[acyl-carrier protein] ⇌ NAD + Tetradecenoyl-ACP in the cytosol. enoyl-[acyl-carrier-protein] reductase (NADH) (n-C14:1) (EC 1.3.1.9), encoded by k141_151766_993_100.
- H+ + Malonyl-acyl-carrierprotein- + Tetradecenoyl-ACP → CO2 + ACP + 3-oxo-cis-palm-9-eoyl-[acyl-carrier protein] in the cytosol. 3-oxoacyl-[acyl-carrier-protein] synthase (n-C16:1) (EC 2.3.1.179, 2.3.1.41), encoded by k141_155425_738_1967.
- H+ + NADH + (2E)-Hexadecenoyl-[acp] → NAD + Palmitoyl-ACP in the cytosol. trans hexadecenoyl-[acp] reductase (EC 1.3.1.9), encoded by k141_151766_993_100.
- H+ + Malonyl-acyl-carrierprotein- + Palmitoyl-ACP → CO2 + ACP + 3-Oxooctadecanoyl-[acyl-carrier protein] in the cytosol. 3-oxoacyl-[acyl-carrier-protein] synthase (n-C18:0) (EC 2.3.1.179, 2.3.1.41), encoded by k141_155425_738_1967.
- H+ + NADH + trans-3-cis-9-palmitoleoyl-[acyl-carrier protein] ⇌ NAD + Hexadecenoyl-ACP in the cytosol. enoyl-[acyl-carrier-protein] reductase (NADH) (n-C16:1) (EC 1.3.1.9), encoded by k141_151766_993_100.
- H+ + Malonyl-acyl-carrierprotein- + Hexadecenoyl-ACP → CO2 + ACP + 3-oxo-cis-vacc-11-enoyl-[acyl-carrier protein] in the cytosol. 3-oxoacyl-[acyl-carrier-protein] synthase (n-C18:1) (EC 2.3.1.179, 2.3.1.41), encoded by k141_155425_738_1967.
- H+ + NADH + trans-3-cis-11-vacceoyl-[acyl-carrier protein] ⇌ NAD + Octadecenoyl-ACP in the cytosol. enoyl-[acyl-carrier-protein] reductase (NADH) (n-C18:1) (EC 1.3.1.9), encoded by k141_151766_993_100.
- 12 H+ + 8 NADPH + 4 Malonyl-acyl-carrierprotein- + Iso-C6:0 ACP → 4 H2O + 4 CO2 + 8 NADP + 4 ACP + Iso-C14:0 ACP in the cytosol. b-ketoacyl synthetase (Iso-C14:0) (EC 2.3.1.179, 2.3.1.41), encoded by k141_155425_738_1967.
- 12 H+ + 8 NADPH + 4 Malonyl-acyl-carrierprotein- + Iso-C7:0 ACP → 4 H2O + 4 CO2 + 8 NADP + 4 ACP + iso-C15:0 ACP in the cytosol. b-ketoacyl synthetase (Iso-C15:0) (EC 2.3.1.179, 2.3.1.41), encoded by k141_155425_738_1967.
- 15 H+ + 10 NADPH + 5 Malonyl-acyl-carrierprotein- + Fatty Acid (n-C5:0 ACP) → 5 H2O + 5 CO2 + 10 NADP + 5 ACP + pentadecanoyl-ACP (n-C15:0ACP) in the cytosol. b-ketoacyl synthetase (C15:0) (EC 2.3.1.179, 2.3.1.41), encoded by k141_155425_738_1967.
- 15 H+ + 10 NADPH + 5 Malonyl-acyl-carrierprotein- + Iso-C6:0 ACP → 5 H2O + 5 CO2 + 10 NADP + 5 ACP + Iso-C16:0 ACP in the cytosol. b-ketoacyl synthetase (Iso-C16:0) (EC 2.3.1.179, 2.3.1.41), encoded by k141_155425_738_1967.
- 18 H+ + 12 NADPH + 6 Malonyl-acyl-carrierprotein- + Fatty Acid (n-C5:0 ACP) → 6 H2O + 6 CO2 + 12 NADP + 6 ACP + heptadecanoyl-ACP (n-C17:0ACP) in the cytosol. b-ketoacyl synthetase (C17:0) (EC 2.3.1.179, 2.3.1.41), encoded by k141_155425_738_1967.
- H+ + Malonyl-acyl-carrierprotein- → CO2 + Acetyl-ACP in the cytosol. MALONYL-ACPDECARBOX-RXN (EC 2.3.1.179, 2.3.1.41), encoded by k141_155425_738_1967.
- H+ + Malonyl-acyl-carrierprotein- + Acetyl-ACP → CO2 + ACP + Acetoacetyl-ACP in the cytosol. Acyl-[acyl-carrier-protein]:malonyl-[acyl-carrier-protein] C-acyltransferase (decarboxylating) (EC 2.3.1.179, 2.3.1.41), encoded by k141_155425_738_1967.

Genes: k141_151766_993_100, k141_155425_738_1967